De Novo Triacylglycerol Biosynthesis TG(a-21:0/i-18:0/i-12:0) (SMP0038578, PW039482)

Organism: Homo sapiens
Category: Metabolic

Description
A triglyceride (TG, triacylglycerol, TAG, or triacylglyceride) is an ester derived from glycerol and three fatty acids. Triglycerides are the main constituents of body fat in humans and other animals, as well as vegetable fat. They are also present in the blood to enable the bidirectional transference of adipose fat and blood glucose from the liver, and are a major component of human skin oils. (Wikipedia) De novo biosynthesis of triglycerides is also known as the phosphatidic acid pathway, and it is mainly associated with the liver and adipose tissue. All membrane-localized enzymes are coloured dark green in the image. First, dihydroxyacetone phosphate (or glycerone phosphate) from glycolysis is used by the cytosolic enzyme glycerol-3-phosphate dehydrogenase [NAD(+)] to synthesize sn-glycerol 3-phosphate. Second, the mitochondrial outer membrane enzyme glycerol-3-phosphate acyltransferase esterifies an acyl-group to the sn-1 position of sn-glycerol 3-phosphate to form 1-acyl-sn-glycerol 3-phosphate (lysophosphatidic acid or LPA). The next three steps are localized to the endoplasmic reticulum membrane. The enzyme 1-acyl-sn-glycerol-3-phosphate acyltransferase converts LPA into phosphatidic acid (1,2-diacyl-sn-glycerol 3-phosphate) by esterifying an acyl-group to the sn-2 position of the glycerol backbone. Next, magnesium-dependent phosphatidate phosphatase catalyzes the conversion of phosphatidic acid into diacylglycerol. Last, the enzyme diacylglycerol O-acyltransferase synthesizes triacylglycerol from diacylglycerol and a fatty acyl-CoA.

Proteins
Glycerol-3-phosphate acyltransferase 1, mitochondrial (GPAM, Q9HCL2); Glycerol-3-phosphate dehydrogenase [NAD(+)], cytoplasmic (GPD1, P21695); 1-acyl-sn-glycerol-3-phosphate acyltransferase alpha (AGPAT1, Q99943); Diacylglycerol O-acyltransferase 1 (DGAT1, O75907); Phosphatidate phosphatase LPIN1 (LPIN1, Q14693)

Metabolites
Anteisoheneicosanoyl-CoA; Coenzyme A; DG(a-21:0/i-18:0/0:0); Dihydroxyacetone phosphate; Glycerol 3-phosphate; Hydrogen Ion; Isododecanoyl-CoA; Isooctadecanoyl-CoA; LPA(a-21:0/0:0); NAD; NADH; PA(a-21:0/i-18:0); Phosphate; TG(a-21:0/i-18:0/i-12:0); Water

Reactions
1. NADH + Dihydroxyacetone phosphate + Hydrogen Ion => NAD + Glycerol 3-phosphate; catalyst: Glycerol-3-phosphate dehydrogenase [NAD(+)], cytoplasmic (GPD1)
2. Anteisoheneicosanoyl-CoA + Glycerol 3-phosphate => Coenzyme A + LPA(a-21:0/0:0); catalyst: Glycerol-3-phosphate acyltransferase 1, mitochondrial (GPAM)
3. Isooctadecanoyl-CoA + LPA(a-21:0/0:0) => Coenzyme A + PA(a-21:0/i-18:0); catalyst: 1-acyl-sn-glycerol-3-phosphate acyltransferase alpha (AGPAT1)
4. PA(a-21:0/i-18:0) + Water => DG(a-21:0/i-18:0/0:0) + Phosphate; catalyst: Phosphatidate phosphatase LPIN1 (LPIN1)
5. DG(a-21:0/i-18:0/0:0) + Isododecanoyl-CoA => Coenzyme A + TG(a-21:0/i-18:0/i-12:0); catalyst: Diacylglycerol O-acyltransferase 1 (DGAT1)

Linked pathways
Glycolysis via Dihydroxyacetone phosphate

References
PMID 18238778, PMID 21873652, PMID 16214399, PMID 8944226, PMID 24549054, PMID 7772607, PMID 14702039, PMID 17974005